A KEGG organism pathway
Organism: Helicobacter pylori oki422 (Prokaryotes > Bacteria > Campylobacterota > Helicobacter)
The steps and any description are KEGG's general ones. This genome's genes are matched to them by orthology.

Reactions:
* Phosphatidylcholine => (9Z,12Z,15Z)-Octadecatrienoic acid. Phosphatidylcholine + H2O <=> 1-Acyl-sn-glycero-3-phosphocholine + (9Z,12Z,15Z)-Octadecatrienoic acid (R07859, EC 3.1.1.4). Catalysed by phospholipase A1/A2: HPOKI422_04535.
* Phosphatidylcholine => (9Z,12Z,15Z)-Octadecatrienoic acid. Phosphatidylcholine + H2O <=> 2-Acyl-sn-glycero-3-phosphocholine + (9Z,12Z,15Z)-Octadecatrienoic acid (R07860, EC 3.1.1.32). Catalysed by phospholipase A1/A2: HPOKI422_04535.

This pathway is alpha-Linolenic acid metabolism - Helicobacter pylori oki422.
KEGG pathway hpyf00592
Class: Metabolism > Lipid metabolism
